Exchange and demand reactions in an organism or community that the file does not name
Subsystem of SRR22360822_bin.23 (ParkinsonLab/Chicken_microbiome), a genome-scale metabolic model of an organism or community that the file does not name. It holds 144 reactions.

Boundary reactions, extracellular space, leaves the system: TRHL; D-Glucose; L-Aspartate; L-Glutamine; Ornithine; D-Ribose; Maltose; Ni2+; H+; Cytidine; Guanosine; Citrate; Inosine; Adenosine; Cd2+; CELB; D-Fructose; GLUM; L-Inositol; LACT; Amylotriose; Salicin; Xanthosine; L-Fucose; Deoxyguanosine; Decanoate; ddca; tetradecenoate; Hexanoate; octanoate; Hg2+; Maltotetraose; Pb; D-Arabinose; Maltoheptaose; Maltodextrin; Benzoate; D-Mannitol; Deoxycholate; beta-Lactose; Lacto-N-biose; H2O; Cholate; (5beta,7alpha,12alpha)-7,12-dihydroxy-3-oxocholan-24-oate; Xylan-b-1-4-e0; NH3; CO2; O2; 5-Methylthio-D-ribose; Acetate; Propionate; (R)-1,2-Propanediol; 1,2-Propanediol; Acetaldehyde; HCN; DMSO; Methyl sulfide; Ethanol; Formaldehyde; D-Glyceraldehyde; H2O2; H2S; H2; indol; Molybdate; Nitrous oxide; NO; Propanal; (CH3)3NO; MTTL; Methane; CO; Methanol; N2; hn; n-Butanol; Acetone; 1,3-Propanediol; Succinate; Glycolaldehyde; Ribitol; GTP; Formate; CoA; Heme; XAN.

Boundary reactions, extracellular space, both ways: Phosphate; L-Glutamate; Mn2+; Zn2+; L-Lysine; L-Arginine; Choline; L-Leucine; Galactose; L-Histidine; L-Proline; Co2+; Xylose; L-Valine; L-Threonine; L-Arabinose; L-Isoleucine; fe3; L-Alanine; Na+; L-Methionine; L-Asparagine; Ca2+; Cu2+; Fe2+; Glycine; D-Mannose; Sucrose; Cl-; Myristic acid; Palmitate; hexadecenoate; ocdca; octadecenoate; K+; Mg; L-Serine; Stachyose; starch (n=27, 3xalpha1-6, 23xalpha1-4)-e0; Maltotridecaose-e0; Maltoundecaose-e0; Maltooctaose-e0; Maltohexaose-e0; starch (n=19, 3xalpha1-6, 15xalpha1-4)-e0; Cellulose-e0; Urea; L-Cysteine; L-Tryptophan; L-Phenylalanine; L-Tyrosine; Thiamin; Riboflavin; PAN; Sulfate; Melitose; N-Acetyl-D-glucosamine.

Boundary reactions, cytosol, leaves the system: p-Cresol; Biomass.